# Metabolic pathways - Anaeromyxobacter dehalogenans 2CP-1 (part 3 of 7)
KEGG pathway acp01100
Organism: Anaeromyxobacter dehalogenans 2CP-1 (Prokaryotes > Bacteria > Myxococcota > Anaeromyxobacter)
Genes are placed on KEGG's reference pathway by orthology. The organism may not use every step.

## Lipoic acid biosynthesis, plants and bacteria, octanoyl-ACP => dihydrolipoyl-E2/H (module M00881, complete in this genome)
(2) [Lipoyl-carrier protein E2]-N6-octanoyl-L-lysine <=> Enzyme N6-(dihydrolipoyl)lysine. [Lipoyl-carrier protein E2]-N6-octanoyl-L-lysine + [Fe-S] cluster scaffold protein carrying a [4Fe-4S]2+ cluster + 2 S-Adenosyl-L-methionine + 2 Reduced [2Fe-2S] ferredoxin + 8 H+ <=> Enzyme N6-(dihydrolipoyl)lysine + [Fe-S] cluster scaffold protein + 2 Hydrogen sulfide + 4 Fe2+ + 2 L-Methionine + 2 5'-Deoxyadenosine + 2 Oxidized [2Fe-2S] ferredoxin (R12423, EC 2.8.1.8). Catalysed by lipoyl synthase: A2cp1_2102.
(3) From the substrate of step 1: Octanoyl-[acp] <=> [Glycine cleavage system H]-N6-octanoyl-L-lysine. Octanoyl-[acp] + Glycine cleavage system H <=> [Glycine cleavage system H]-N6-octanoyl-L-lysine + Acyl-carrier protein (R12428, EC 2.3.1.181). Catalysed by lipoyl(octanoyl) transferase: A2cp1_2109.
(4) [Glycine cleavage system H]-N6-octanoyl-L-lysine <=> Dihydrolipoylprotein. [Glycine cleavage system H]-N6-octanoyl-L-lysine + [Fe-S] cluster scaffold protein carrying a [4Fe-4S]2+ cluster + 2 S-Adenosyl-L-methionine + 2 Reduced [2Fe-2S] ferredoxin + 8 H+ <=> Dihydrolipoylprotein + [Fe-S] cluster scaffold protein + 2 Hydrogen sulfide + 4 Fe2+ + 2 L-Methionine + 2 5'-Deoxyadenosine + 2 Oxidized [2Fe-2S] ferredoxin (R12424, EC 2.8.1.8). Catalysed by lipoyl synthase: A2cp1_2102.

## Proline biosynthesis, glutamate => proline (module M00015, complete in this genome)
(1) L-Glutamate <=> L-Glutamyl 5-phosphate. ATP + L-Glutamate <=> ADP + L-Glutamyl 5-phosphate (R00239, EC 2.7.2.11). Catalysed by glutamate 5-kinase: A2cp1_0235.
(2) L-Glutamyl 5-phosphate <=> L-Glutamate 5-semialdehyde. L-Glutamate 5-semialdehyde + Orthophosphate + NADP+ <=> L-Glutamyl 5-phosphate + NADPH + H+ (R03313, EC 1.2.1.41). Catalysed by glutamate-5-semialdehyde dehydrogenase: A2cp1_0236.
(3) L-Glutamate 5-semialdehyde <=> (S)-1-Pyrroline-5-carboxylate. L-Glutamate 5-semialdehyde <=> (S)-1-Pyrroline-5-carboxylate + H2O (R03314). Non-enzymatic.
(4) (S)-1-Pyrroline-5-carboxylate <=> L-Proline. L-Proline + NADP+ <=> (S)-1-Pyrroline-5-carboxylate + NADPH + H+ (R01251, EC 1.5.1.2). Catalysed by pyrroline-5-carboxylate reductase: A2cp1_1474.

## Phosphatidylethanolamine (PE) biosynthesis, PA => PS => PE (module M00093, complete in this genome)
(1) Phosphatidate <=> CDP-diacylglycerol. CTP + Phosphatidate <=> Diphosphate + CDP-diacylglycerol (R01799, EC 2.7.7.41). Catalysed by phosphatidate cytidylyltransferase: A2cp1_3724.
(2) CDP-diacylglycerol <=> Phosphatidylserine. CDP-diacylglycerol + L-Serine <=> CMP + Phosphatidylserine (R01800, EC 2.7.8.8). Catalysed by CDP-diacylglycerol---serine O-phosphatidyltransferase: A2cp1_3750.
(3) Phosphatidylserine <=> Phosphatidylethanolamine. Phosphatidylserine <=> Phosphatidylethanolamine + CO2 (R02055, EC 4.1.1.65). Catalysed by phosphatidylserine decarboxylase: A2cp1_2446.

## Arginine biosynthesis, ornithine => arginine (module M00844, complete in this genome)
(1) Carbamoyl phosphate + L-Ornithine <=> L-Citrulline. Carbamoyl phosphate + L-Ornithine <=> Orthophosphate + L-Citrulline (R01398, EC 2.1.3.3). Catalysed by ornithine carbamoyltransferase: A2cp1_2877.
(2) L-Citrulline + L-Aspartate <=> N-(L-Arginino)succinate. ATP + L-Citrulline + L-Aspartate <=> AMP + Diphosphate + N-(L-Arginino)succinate (R01954, EC 6.3.4.5). Catalysed by argininosuccinate synthase: A2cp1_3278.
(3) N-(L-Arginino)succinate <=> L-Arginine + Fumarate. N-(L-Arginino)succinate <=> Fumarate + L-Arginine (R01086, EC 4.3.2.1). Catalysed by argininosuccinate lyase: A2cp1_4220.

## GDP-Man biosynthesis, Fru-6P => GDP-Man (module M01000, complete in this genome)
(1) D-Fructose 6-phosphate <=> D-Mannose 6-phosphate. D-Mannose 6-phosphate <=> D-Fructose 6-phosphate (R00772, EC 5.3.1.8). Catalysed by mannose-6-phosphate isomerase: A2cp1_2429.
(2) D-Mannose 6-phosphate <=> D-Mannose 1-phosphate (R01818, EC 5.4.2.8). Catalysed by phosphomannomutase / phosphoglucomutase: A2cp1_0178.
(3) D-Mannose 1-phosphate <=> GDP-mannose. GTP + D-Mannose 1-phosphate <=> Diphosphate + GDP-mannose (R00885, EC 2.7.7.13). Catalysed by mannose-1-phosphate guanylyltransferase: A2cp1_3833; mannose-1-phosphate guanylyltransferase: A2cp1_0177.

## Cysteine biosynthesis, serine => cysteine (module M00021, complete in this genome)
(1) L-Serine <=> O-Acetyl-L-serine. L-Serine + Acetyl-CoA <=> O-Acetyl-L-serine + CoA (R00586, EC 2.3.1.30). Catalysed by serine O-acetyltransferase: A2cp1_2676.
(2) O-Acetyl-L-serine + Hydrogen sulfide <=> L-Cysteine. O-Acetyl-L-serine + Hydrogen sulfide <=> L-Cysteine + Acetate (R00897, EC 2.5.1.47). Catalysed by cysteine synthase: A2cp1_1632, A2cp1_2677, A2cp1_2853.

## Cysteine biosynthesis, homocysteine + serine => cysteine (module M00338, complete in this genome)
(1) L-Serine + L-Homocysteine <=> L-Cystathionine. L-Serine + L-Homocysteine <=> L-Cystathionine + H2O (R01290, EC 4.2.1.22). Catalysed by cystathionine beta-synthase: A2cp1_3442, A2cp1_3846.
(2) L-Cystathionine <=> L-Cysteine. L-Cystathionine + H2O <=> L-Cysteine + Ammonia + 2-Oxobutanoate (R01001, EC 4.4.1.1). Catalysed by cystathionine gamma-lyase: A2cp1_3847.

## Phosphate acetyltransferase-acetate kinase pathway, acetyl-CoA => acetate (module M00579, complete in this genome)
(1) Acetyl-CoA <=> Acetyl phosphate. Acetyl-CoA + Orthophosphate <=> CoA + Acetyl phosphate (R00230, EC 2.3.1.8). Catalysed by phosphate acetyltransferase: A2cp1_3087.
(2) Acetyl phosphate <=> Acetate. ATP + Acetate <=> ADP + Acetyl phosphate (R00315, EC 2.7.2.1). Catalysed by acetate kinase: A2cp1_3088, A2cp1_4051.

## CAM (Crassulacean acid metabolism), light (module M00169, complete in this genome)
(1) (S)-Malate <=> Pyruvate + CO2. (S)-Malate + NADP+ <=> Pyruvate + CO2 + NADPH + H+ (R00216, EC 1.1.1.40). Catalysed by malate dehydrogenase (oxaloacetate-decarboxylating)(NADP+): A2cp1_4071.
(2) Pyruvate <=> Phosphoenolpyruvate. ATP + Pyruvate + Orthophosphate <=> AMP + Phosphoenolpyruvate + Diphosphate (R00206, EC 2.7.9.1). Catalysed by pyruvate, orthophosphate dikinase: A2cp1_4187.

## GDP-L-Fuc biosynthesis, GDP-Man => GDP-L-Fuc (module M01016, complete in this genome)
(1) GDP-mannose <=> GDP-4-dehydro-6-deoxy-D-mannose. GDP-mannose <=> GDP-4-dehydro-6-deoxy-D-mannose + H2O (R00888, EC 4.2.1.47). Catalysed by GDPmannose 4,6-dehydratase: A2cp1_4448.
(2) GDP-4-dehydro-6-deoxy-D-mannose <=> GDP-L-fucose. GDP-L-fucose + NADP+ <=> GDP-4-dehydro-6-deoxy-D-mannose + NADPH + H+ (R05692, EC 1.1.1.271). Catalysed by GDP-L-fucose synthase: A2cp1_4447.

## UDP-GlcA/GalA biosynthesis, UDP-Glc => UDP-GlcA => UDP-GalA (module M00999, complete in this genome)
(1) UDP-glucose <=> UDP-glucuronate. UDP-glucose + H2O + 2 NAD+ <=> UDP-glucuronate + 2 NADH + 2 H+ (R00286, EC 1.1.1.22). Catalysed by UDPglucose 6-dehydrogenase: A2cp1_1185, A2cp1_4460.
(2) UDP-glucuronate <=> UDP-D-galacturonate (R01385, EC 5.1.3.6). Catalysed by UDP-glucuronate 4-epimerase: A2cp1_0243, A2cp1_4436.

## Reductive citrate cycle (Arnon-Buchanan cycle) (module M00173, partly present)
(1) Acetyl-CoA <=> Pyruvate. Reaction R01196 (A2cp1_2001, A2cp1_2004, A2cp1_3213, A2cp1_2002, A2cp1_2005, A2cp1_3212, A2cp1_0241), as in the alternative to steps 1-3 of module M00307. Alternatively: Reaction R10866 (A2cp1_0241), as in the alternative to steps 1-3 of module M00307.
(2) Pyruvate <=> Phosphoenolpyruvate. ATP + Pyruvate + H2O <=> AMP + Phosphoenolpyruvate + Orthophosphate (R00199, EC 2.7.9.2). Catalysed by pyruvate, water dikinase: A2cp1_3158. Alternatively: Reaction R00206 (A2cp1_4187), as in step 2 of module M00169.
(3) Phosphoenolpyruvate <=> Oxaloacetate. Reaction R00345. No gene is listed for this step.
  Alternative to steps 2-3: Pyruvate <=> Oxaloacetate. ATP + Pyruvate + HCO3- <=> ADP + Orthophosphate + Oxaloacetate (R00344, EC 6.4.1.1). Catalysed by pyruvate carboxylase: A2cp1_3215.
(4) Oxaloacetate <=> (S)-Malate. Reaction R00342 (A2cp1_1722, A2cp1_2322), as in step 10 of module M00009.
(5) (S)-Malate <=> Fumarate. Reaction R01082 (A2cp1_1888, A2cp1_0286, A2cp1_1346), as in step 9 of module M00009.
(6) Fumarate <=> Succinate. Reaction R02164 (A2cp1_2818, A2cp1_3126, A2cp1_2819, A2cp1_3125, A2cp1_2817, A2cp1_3127), as in step 8 of module M00009.
(7) Succinate <=> Succinyl-CoA. Reaction R00405 (A2cp1_2320, A2cp1_2321), as in step 7 of module M00009.
(8) Succinyl-CoA <=> 2-Oxoglutarate. Reaction R01197 (A2cp1_2001, A2cp1_2004, A2cp1_3213, A2cp1_2002, A2cp1_2005, A2cp1_3212, A2cp1_2003, A2cp1_2006), as in the alternative to steps 4-5 of module M00009.
(9) 2-Oxoglutarate <=> Isocitrate. Reaction R00267 (A2cp1_1721, A2cp1_2323), as in step 3 of module M00009.
(10) Isocitrate <=> cis-Aconitate. Reaction R01900 (A2cp1_3806, A2cp1_1341), as in step 2 of module M00009.
(11) cis-Aconitate <=> Citrate. Reaction R01325 (A2cp1_3806, A2cp1_1341), as in step 2 of module M00009.
(12) Citrate <=> (3S)-Citryl-CoA. Reaction R01322. No gene is listed for this step.
(13) (3S)-Citryl-CoA <=> Oxaloacetate + Acetyl-CoA. Reaction R00354. No gene is listed for this step.

## De novo purine biosynthesis, PRPP + glutamine => IMP (module M00048, partly present)
(1) 5-Phospho-alpha-D-ribose 1-diphosphate + L-Glutamine <=> 5-Phosphoribosylamine. 5-Phosphoribosylamine + Diphosphate + L-Glutamate <=> L-Glutamine + 5-Phospho-alpha-D-ribose 1-diphosphate + H2O (R01072, EC 2.4.2.14). Catalysed by amidophosphoribosyltransferase: A2cp1_4361.
(2) 5-Phosphoribosylamine <=> 5'-Phosphoribosylglycinamide. ATP + 5-Phosphoribosylamine + Glycine <=> ADP + Orthophosphate + 5'-Phosphoribosylglycinamide (R04144, EC 6.3.4.13). Catalysed by phosphoribosylamine---glycine ligase: A2cp1_1488.
(3) 5'-Phosphoribosylglycinamide <=> 5'-Phosphoribosyl-N-formylglycinamide. 10-Formyltetrahydrofolate + 5'-Phosphoribosylglycinamide <=> Tetrahydrofolate + 5'-Phosphoribosyl-N-formylglycinamide (R04325, EC 2.1.2.2). Catalysed by phosphoribosylglycinamide formyltransferase 1: A2cp1_2703. Alternatively: Formate + ATP + 5'-Phosphoribosylglycinamide <=> ADP + Orthophosphate + 5'-Phosphoribosyl-N-formylglycinamide (R06974, EC 6.3.1.21). Catalysed by phosphoribosylglycinamide formyltransferase 2: A2cp1_1906.
(4) 5'-Phosphoribosyl-N-formylglycinamide <=> 2-(Formamido)-N1-(5'-phosphoribosyl)acetamidine. ATP + 5'-Phosphoribosyl-N-formylglycinamide + L-Glutamine + H2O <=> ADP + Orthophosphate + 2-(Formamido)-N1-(5'-phosphoribosyl)acetamidine + L-Glutamate (R04463, EC 6.3.5.3). Catalysed by phosphoribosylformylglycinamidine synthase subunit PurS: A2cp1_3981; phosphoribosylformylglycinamidine synthase subunit PurQ / glutaminase: A2cp1_3982; phosphoribosylformylglycinamidine synthase subunit PurL: A2cp1_4369.
(5) 2-(Formamido)-N1-(5'-phosphoribosyl)acetamidine <=> Aminoimidazole ribotide. ATP + 2-(Formamido)-N1-(5'-phosphoribosyl)acetamidine <=> ADP + Orthophosphate + Aminoimidazole ribotide (R04208, EC 6.3.3.1). Catalysed by phosphoribosylformylglycinamidine cyclo-ligase: A2cp1_2702.
(6) Aminoimidazole ribotide <=> 5-Carboxyamino-1-(5-phospho-D-ribosyl)imidazole. Reaction R07404. No gene is listed for this step.
(7) 5-Carboxyamino-1-(5-phospho-D-ribosyl)imidazole <=> 1-(5-Phospho-D-ribosyl)-5-amino-4-imidazolecarboxylate (R07405, EC 5.4.99.18). Catalysed by 5-(carboxyamino)imidazole ribonucleotide mutase: A2cp1_1489.
(8) 1-(5-Phospho-D-ribosyl)-5-amino-4-imidazolecarboxylate <=> 1-(5'-Phosphoribosyl)-5-amino-4-(N-succinocarboxamide)-imidazole. ATP + 1-(5-Phospho-D-ribosyl)-5-amino-4-imidazolecarboxylate + L-Aspartate <=> ADP + Orthophosphate + 1-(5'-Phosphoribosyl)-5-amino-4-(N-succinocarboxamide)-imidazole (R04591, EC 6.3.2.6). Catalysed by phosphoribosylaminoimidazole-succinocarboxamide synthase: A2cp1_1240.
(9) 1-(5'-Phosphoribosyl)-5-amino-4-(N-succinocarboxamide)-imidazole <=> 1-(5'-Phosphoribosyl)-5-amino-4-imidazolecarboxamide. 1-(5'-Phosphoribosyl)-5-amino-4-(N-succinocarboxamide)-imidazole <=> Fumarate + 1-(5'-Phosphoribosyl)-5-amino-4-imidazolecarboxamide (R04559, EC 4.3.2.2). Catalysed by adenylosuccinate lyase: A2cp1_1237.
(10) 1-(5'-Phosphoribosyl)-5-amino-4-imidazolecarboxamide <=> 1-(5'-Phosphoribosyl)-5-formamido-4-imidazolecarboxamide. 10-Formyltetrahydrofolate + 1-(5'-Phosphoribosyl)-5-amino-4-imidazolecarboxamide <=> Tetrahydrofolate + 1-(5'-Phosphoribosyl)-5-formamido-4-imidazolecarboxamide (R04560, EC 2.1.2.3). Catalysed by phosphoribosylaminoimidazolecarboxamide formyltransferase / IMP cyclohydrolase: A2cp1_1487.
(11) 1-(5'-Phosphoribosyl)-5-formamido-4-imidazolecarboxamide <=> IMP. IMP + H2O <=> 1-(5'-Phosphoribosyl)-5-formamido-4-imidazolecarboxamide (R01127, EC 3.5.4.10). Catalysed by phosphoribosylaminoimidazolecarboxamide formyltransferase / IMP cyclohydrolase: A2cp1_1487.

## Tetrahydrofolate biosynthesis, GTP => THF (module M00126, partly present)
(1) GTP <=> Formamidopyrimidine nucleoside triphosphate. Reaction R00428 (A2cp1_1998), as in step 1 of module M00988.
(2) Formamidopyrimidine nucleoside triphosphate <=> 2,5-Diaminopyrimidine nucleoside triphosphate. Reaction R05046 (A2cp1_1998), as in step 2 of module M00988.
(3) 2,5-Diaminopyrimidine nucleoside triphosphate <=> 2,5-Diamino-6-(5'-triphosphoryl-3',4'-trihydroxy-2'-oxopentyl)-amino-4-oxopyrimidine. Reaction R05048 (A2cp1_1998), as in step 3 of module M00988.
(4) 2,5-Diamino-6-(5'-triphosphoryl-3',4'-trihydroxy-2'-oxopentyl)-amino-4-oxopyrimidine <=> 7,8-Dihydroneopterin 3'-triphosphate. Reaction R04639 (A2cp1_1998), as in step 4 of module M00988.
(5) 7,8-Dihydroneopterin 3'-triphosphate <=> Dihydroneopterin phosphate. Reaction R04638. No gene is listed for this step.
(6) Dihydroneopterin phosphate <=> 7,8-Dihydroneopterin. Reaction R04621. No gene is listed for this step.
  Alternative to steps 5-6: 7,8-Dihydroneopterin 3'-triphosphate <=> 7,8-Dihydroneopterin. 7,8-Dihydroneopterin 3'-triphosphate + 3 H2O <=> 7,8-Dihydroneopterin + 3 Orthophosphate (R04620, EC 3.1.3.1). Catalysed by alkaline phosphatase: A2cp1_1040, A2cp1_1041.
(7) 7,8-Dihydroneopterin <=> 6-(Hydroxymethyl)-7,8-dihydropterin. Reaction R03504. No gene is listed for this step.
(8) 6-(Hydroxymethyl)-7,8-dihydropterin <=> 6-Hydroxymethyl-7,8-dihydropterin diphosphate. ATP + 6-(Hydroxymethyl)-7,8-dihydropterin <=> AMP + 6-Hydroxymethyl-7,8-dihydropterin diphosphate (R03503, EC 2.7.6.3). Catalysed by 2-amino-4-hydroxy-6-hydroxymethyldihydropteridine diphosphokinase: A2cp1_4214.
(9) From the product of step 7: 6-(Hydroxymethyl)-7,8-dihydropterin <=> Dihydropteroate. 6-(Hydroxymethyl)-7,8-dihydropterin + 4-Aminobenzoate <=> Dihydropteroate + H2O (R03066, EC 2.5.1.15). Catalysed by dihydropteroate synthase: A2cp1_2459.
(10) From the product of step 8: 6-Hydroxymethyl-7,8-dihydropterin diphosphate <=> Dihydropteroate. 6-Hydroxymethyl-7,8-dihydropterin diphosphate + 4-Aminobenzoate <=> Diphosphate + Dihydropteroate (R03067, EC 2.5.1.15). Catalysed by dihydropteroate synthase: A2cp1_2459.
(11) Dihydropteroate <=> Dihydrofolate. ATP + Dihydropteroate + L-Glutamate <=> ADP + Orthophosphate + Dihydrofolate (R02237, EC 6.3.2.12, 6.3.2.17). Catalysed by dihydrofolate synthase / folylpolyglutamate synthase: A2cp1_2698.
(12) Dihydrofolate <=> Tetrahydrofolate. Reaction R00936 or R00939. No gene is listed for this step.

## KDO2-lipid A biosynthesis, Raetz pathway, LpxL-LpxM type (module M00060, partly present)
(1) UDP-N-acetyl-alpha-D-glucosamine <=> UDP-3-O-(3-hydroxytetradecanoyl)-N-acetylglucosamine. (3R)-3-Hydroxytetradecanoyl-[acyl-carrier protein] + UDP-N-acetyl-alpha-D-glucosamine <=> Acyl-carrier protein + UDP-3-O-(3-hydroxytetradecanoyl)-N-acetylglucosamine (R04567, EC 2.3.1.129). Catalysed by UDP-N-acetylglucosamine acyltransferase: A2cp1_1213.
(2) UDP-3-O-(3-hydroxytetradecanoyl)-N-acetylglucosamine <=> UDP-3-O-(3-hydroxytetradecanoyl)-D-glucosamine. UDP-3-O-(3-hydroxytetradecanoyl)-N-acetylglucosamine + H2O <=> UDP-3-O-(3-hydroxytetradecanoyl)-D-glucosamine + Acetate (R04587, EC 3.5.1.108). Catalysed by UDP-3-O-[3-hydroxymyristoyl] N-acetylglucosamine deacetylase: A2cp1_1013.
(3) UDP-3-O-(3-hydroxytetradecanoyl)-D-glucosamine <=> UDP-2,3-bis(3-hydroxytetradecanoyl)glucosamine. UDP-3-O-(3-hydroxytetradecanoyl)-D-glucosamine + (3R)-3-Hydroxytetradecanoyl-[acyl-carrier protein] <=> UDP-2,3-bis(3-hydroxytetradecanoyl)glucosamine + Acyl-carrier protein (R04550, EC 2.3.1.191). Catalysed by UDP-3-O-[3-hydroxymyristoyl] glucosamine N-acyltransferase: A2cp1_1211.
(4) UDP-2,3-bis(3-hydroxytetradecanoyl)glucosamine <=> Lipid X. UDP-2,3-bis(3-hydroxytetradecanoyl)glucosamine + H2O <=> UMP + Lipid X (R04549, EC 3.6.1.54). Catalysed by UDP-2,3-diacylglucosamine hydrolase: A2cp1_1214.
(5) UDP-2,3-bis(3-hydroxytetradecanoyl)glucosamine + Lipid X <=> Lipid A disaccharide. UDP-2,3-bis(3-hydroxytetradecanoyl)glucosamine + Lipid X <=> UDP + Lipid A disaccharide (R04606, EC 2.4.1.182). Catalysed by lipid-A-disaccharide synthase: A2cp1_2806.
(6) Lipid A disaccharide <=> 2,3,2'3'-Tetrakis(3-hydroxytetradecanoyl)-D-glucosaminyl-1,6-beta-D-glucosamine 1,4'-bisphosphate. ATP + Lipid A disaccharide <=> ADP + 2,3,2'3'-Tetrakis(3-hydroxytetradecanoyl)-D-glucosaminyl-1,6-beta-D-glucosamine 1,4'-bisphosphate (R04657, EC 2.7.1.130). Catalysed by tetraacyldisaccharide 4'-kinase: A2cp1_2794.
(7) 2,3,2'3'-Tetrakis(3-hydroxytetradecanoyl)-D-glucosaminyl-1,6-beta-D-glucosamine 1,4'-bisphosphate <=> 3-Deoxy-D-manno-octulosonyl-lipid IV(A). 2,3,2'3'-Tetrakis(3-hydroxytetradecanoyl)-D-glucosaminyl-1,6-beta-D-glucosamine 1,4'-bisphosphate + CMP-3-deoxy-D-manno-octulosonate <=> 3-Deoxy-D-manno-octulosonyl-lipid IV(A) + CMP (R04658, EC 2.4.99.12). Catalysed by 3-deoxy-D-manno-octulosonic-acid transferase: A2cp1_2796.
(8) 3-Deoxy-D-manno-octulosonyl-lipid IV(A) <=> KDO2-lipid IVA. 3-Deoxy-D-manno-octulosonyl-lipid IV(A) + CMP-3-deoxy-D-manno-octulosonate <=> KDO2-lipid IVA + CMP (R05074, EC 2.4.99.13). Catalysed by 3-deoxy-D-manno-octulosonic-acid transferase: A2cp1_2796.
(9) KDO2-lipid IVA <=> Lauroyl-KDO2-lipid IV(A). Dodecanoyl-[acyl-carrier protein] + KDO2-lipid IVA <=> Lauroyl-KDO2-lipid IV(A) + Acyl-carrier protein (R05146, EC 2.3.1.241). Catalysed by Kdo2-lipid IVA lauroyltransferase/acyltransferase: A2cp1_2793, A2cp1_4324.
(10) Lauroyl-KDO2-lipid IV(A) <=> KDO2-lipid A. Reaction R05075. No gene is listed for this step.

## Pimeloyl-ACP biosynthesis, BioC-BioH pathway, malonyl-ACP => pimeloyl-ACP (module M00572, partly present)
(1) Malonyl-[acyl-carrier protein] <=> Malonyl-[acp] methyl ester. S-Adenosyl-L-methionine + Malonyl-[acyl-carrier protein] <=> S-Adenosyl-L-homocysteine + Malonyl-[acp] methyl ester (R09543, EC 2.1.1.197). Catalysed by malonyl-CoA O-methyltransferase: A2cp1_3874.
(2) Malonyl-[acp] methyl ester <=> 3-Ketoglutaryl-[acp] methyl ester. Malonyl-[acp] methyl ester + Malonyl-[acyl-carrier protein] <=> 3-Ketoglutaryl-[acp] methyl ester + CO2 + Acyl-carrier protein (R10115, EC 2.3.1.179). Catalysed by 3-oxoacyl-[acyl-carrier-protein] synthase II: A2cp1_2930.
(3) 3-Ketoglutaryl-[acp] methyl ester <=> 3-Hydroxyglutaryl-[acp] methyl ester. 3-Ketoglutaryl-[acp] methyl ester + NADPH + H+ <=> 3-Hydroxyglutaryl-[acp] methyl ester + NADP+ (R10116, EC 1.1.1.100). Catalysed by 3-oxoacyl-[acyl-carrier protein] reductase: A2cp1_2743, A2cp1_2932, A2cp1_3331, A2cp1_3385.
(4) 3-Hydroxyglutaryl-[acp] methyl ester <=> Enoylglutaryl-[acp] methyl ester. 3-Hydroxyglutaryl-[acp] methyl ester <=> Enoylglutaryl-[acp] methyl ester + H2O (R10117, EC 4.2.1.59). Catalysed by 3-hydroxyacyl-[acyl-carrier-protein] dehydratase: A2cp1_1212.
(5) Enoylglutaryl-[acp] methyl ester <=> Glutaryl-[acp] methyl ester. Enoylglutaryl-[acp] methyl ester + NADPH + H+ <=> Glutaryl-[acp] methyl ester + NADP+ (R10118, EC 1.3.1.10). Catalysed by enoyl-[acyl-carrier protein] reductase I: A2cp1_3632.
(6) Glutaryl-[acp] methyl ester <=> 3-Ketopimeloyl-[acp] methyl ester. Glutaryl-[acp] methyl ester + Malonyl-[acyl-carrier protein] <=> 3-Ketopimeloyl-[acp] methyl ester + CO2 + Acyl-carrier protein (R10119, EC 2.3.1.179). Catalysed by 3-oxoacyl-[acyl-carrier-protein] synthase II: A2cp1_2930.
(7) 3-Ketopimeloyl-[acp] methyl ester <=> 3-Hydroxypimeloyl-[acp] methyl ester. 3-Ketopimeloyl-[acp] methyl ester + NADPH + H+ <=> 3-Hydroxypimeloyl-[acp] methyl ester + NADP+ (R10120, EC 1.1.1.100). Catalysed by 3-oxoacyl-[acyl-carrier protein] reductase: A2cp1_2743, A2cp1_2932, A2cp1_3331, A2cp1_3385.
(8) 3-Hydroxypimeloyl-[acp] methyl ester <=> Enoylpimeloyl-[acp] methyl ester. 3-Hydroxypimeloyl-[acp] methyl ester <=> Enoylpimeloyl-[acp] methyl ester + H2O (R10121, EC 4.2.1.59). Catalysed by 3-hydroxyacyl-[acyl-carrier-protein] dehydratase: A2cp1_1212.
(9) Enoylpimeloyl-[acp] methyl ester <=> Pimeloyl-[acyl-carrier protein] methyl ester. Enoylpimeloyl-[acp] methyl ester + NADPH + H+ <=> Pimeloyl-[acyl-carrier protein] methyl ester + NADP+ (R10122, EC 1.3.1.10). Catalysed by enoyl-[acyl-carrier protein] reductase I: A2cp1_3632.
(10) Pimeloyl-[acyl-carrier protein] methyl ester <=> Pimeloyl-[acyl-carrier protein]. Reaction R09725. No gene is listed for this step.

## Riboflavin biosynthesis, plants and bacteria, GTP => riboflavin/FMN/FAD (module M00125, partly present)
(1) GTP <=> 2,5-Diamino-6-(5-phospho-D-ribosylamino)pyrimidin-4(3H)-one. GTP + 4 H2O <=> Formate + 2,5-Diamino-6-(5-phospho-D-ribosylamino)pyrimidin-4(3H)-one + 2 Orthophosphate (R00425, EC 3.5.4.25). Catalysed by GTP cyclohydrolase II: A2cp1_0537, A2cp1_2283; 3,4-dihydroxy 2-butanone 4-phosphate synthase / GTP cyclohydrolase II: A2cp1_2924.
(2) 2,5-Diamino-6-(5-phospho-D-ribosylamino)pyrimidin-4(3H)-one <=> 5-Amino-6-(5'-phosphoribosylamino)uracil. 2,5-Diamino-6-(5-phospho-D-ribosylamino)pyrimidin-4(3H)-one + H2O <=> 5-Amino-6-(5'-phosphoribosylamino)uracil + Ammonia (R03459, EC 3.5.4.26). Catalysed by diaminohydroxyphosphoribosylaminopyrimidine deaminase / 5-amino-6-(5-phosphoribosylamino)uracil reductase: A2cp1_2926.
(3) 5-Amino-6-(5'-phosphoribosylamino)uracil <=> 5-Amino-6-(5'-phospho-D-ribitylamino)uracil. 5-Amino-6-(5'-phospho-D-ribitylamino)uracil + NADP+ <=> 5-Amino-6-(5'-phosphoribosylamino)uracil + NADPH + H+ (R03458, EC 1.1.1.193). Catalysed by diaminohydroxyphosphoribosylaminopyrimidine deaminase / 5-amino-6-(5-phosphoribosylamino)uracil reductase: A2cp1_2926.
(4) 5-Amino-6-(5'-phospho-D-ribitylamino)uracil <=> 5-Amino-6-(1-D-ribitylamino)uracil. Reaction R07280. No gene is listed for this step.
(5) New starting compound: D-Ribulose 5-phosphate <=> L-3,4-Dihydroxybutan-2-one 4-phosphate. D-Ribulose 5-phosphate <=> L-3,4-Dihydroxybutan-2-one 4-phosphate + Formate (R07281, EC 4.1.99.12). Catalysed by 3,4-dihydroxy 2-butanone 4-phosphate synthase / GTP cyclohydrolase II: A2cp1_2924.
(6) 5-Amino-6-(1-D-ribitylamino)uracil + L-3,4-Dihydroxybutan-2-one 4-phosphate <=> 6,7-Dimethyl-8-(D-ribityl)lumazine. 5-Amino-6-(1-D-ribitylamino)uracil + L-3,4-Dihydroxybutan-2-one 4-phosphate <=> 6,7-Dimethyl-8-(D-ribityl)lumazine + 2 H2O + Orthophosphate (R04457, EC 2.5.1.78). Catalysed by 6,7-dimethyl-8-ribityllumazine synthase: A2cp1_2923.
(7) 6,7-Dimethyl-8-(D-ribityl)lumazine <=> Riboflavin. 2 6,7-Dimethyl-8-(D-ribityl)lumazine <=> Riboflavin + 5-Amino-6-(1-D-ribitylamino)uracil (R00066, EC 2.5.1.9). Catalysed by riboflavin synthase: A2cp1_2925.
(8) Riboflavin <=> FMN. ATP + Riboflavin <=> ADP + FMN (R00549, EC 2.7.1.26). Catalysed by riboflavin kinase / FMN adenylyltransferase: A2cp1_0655.
(9) FMN <=> FAD. ATP + FMN <=> Diphosphate + FAD (R00161, EC 2.7.7.2). Catalysed by riboflavin kinase / FMN adenylyltransferase: A2cp1_0655.

## Histidine biosynthesis, PRPP => histidine (module M00026, partly present)
(1) 5-Phospho-alpha-D-ribose 1-diphosphate <=> 1-(5-Phospho-D-ribosyl)-ATP. 1-(5-Phospho-D-ribosyl)-ATP + Diphosphate <=> ATP + 5-Phospho-alpha-D-ribose 1-diphosphate (R01071, EC 2.4.2.17). Catalysed by ATP phosphoribosyltransferase: A2cp1_0393; ATP phosphoribosyltransferase regulatory subunit: A2cp1_2692.
(2) 1-(5-Phospho-D-ribosyl)-ATP <=> Phosphoribosyl-AMP. Reaction R04035. No gene is listed for this step.
(3) Phosphoribosyl-AMP <=> 5-(5-Phospho-D-ribosylaminoformimino)-1-(5-phosphoribosyl)-imidazole-4-carboxamide. Reaction R04037. No gene is listed for this step.
(4) 5-(5-Phospho-D-ribosylaminoformimino)-1-(5-phosphoribosyl)-imidazole-4-carboxamide <=> N-(5'-Phospho-D-1'-ribulosylformimino)-5-amino-1-(5''-phospho-D-ribosyl)-4-imidazolecarboxamide (R04640, EC 5.3.1.16). Catalysed by phosphoribosylformimino-5-aminoimidazole carboxamide ribotide isomerase: A2cp1_0752.
(5) N-(5'-Phospho-D-1'-ribulosylformimino)-5-amino-1-(5''-phospho-D-ribosyl)-4-imidazolecarboxamide <=> D-erythro-1-(Imidazol-4-yl)glycerol 3-phosphate. N-(5'-Phospho-D-1'-ribulosylformimino)-5-amino-1-(5''-phospho-D-ribosyl)-4-imidazolecarboxamide + L-Glutamine <=> D-erythro-1-(Imidazol-4-yl)glycerol 3-phosphate + 1-(5'-Phosphoribosyl)-5-amino-4-imidazolecarboxamide + L-Glutamate (R04558, EC 4.3.2.10). Catalysed by imidazole glycerol-phosphate synthase subunit HisF: A2cp1_0753; imidazole glycerol-phosphate synthase subunit HisH: A2cp1_0751.
(6) D-erythro-1-(Imidazol-4-yl)glycerol 3-phosphate <=> 3-(Imidazol-4-yl)-2-oxopropyl phosphate. D-erythro-1-(Imidazol-4-yl)glycerol 3-phosphate <=> 3-(Imidazol-4-yl)-2-oxopropyl phosphate + H2O (R03457, EC 4.2.1.19). Catalysed by imidazoleglycerol-phosphate dehydratase: A2cp1_0750.
(7) 3-(Imidazol-4-yl)-2-oxopropyl phosphate <=> L-Histidinol phosphate. L-Histidinol phosphate + 2-Oxoglutarate <=> 3-(Imidazol-4-yl)-2-oxopropyl phosphate + L-Glutamate (R03243, EC 2.6.1.9). Catalysed by histidinol-phosphate aminotransferase: A2cp1_4253.
(8) L-Histidinol phosphate <=> L-Histidinol. L-Histidinol phosphate + H2O <=> L-Histidinol + Orthophosphate (R03013, EC 3.1.3.15). Catalysed by histidinol-phosphatase: A2cp1_2669.
(9) L-Histidinol <=> L-Histidinal. L-Histidinol + NAD+ <=> L-Histidinal + NADH + H+ (R03012, EC 1.1.1.23). Catalysed by histidinol dehydrogenase: A2cp1_0749.
(10) L-Histidinal <=> L-Histidine. L-Histidinal + H2O + NAD+ <=> L-Histidine + NADH + H+ (R01163, EC 1.1.1.23). Catalysed by histidinol dehydrogenase: A2cp1_0749.

## Deoxyribonucleotide biosynthesis, ADP/GDP/CDP/UDP => dATP/dGTP/dCTP/dUTP (module M00053, partly present)
(1) ADP <=> dADP. dADP + Thioredoxin disulfide + H2O <=> Thioredoxin + ADP (R02017, EC 1.17.4.1). Catalysed by ribonucleoside-diphosphate reductase alpha chain: A2cp1_1471, A2cp1_2335.
(2) dADP <=> dATP. ATP + dADP <=> ADP + dATP (R01137, EC 2.7.4.6). Catalysed by nucleoside-diphosphate kinase: A2cp1_2319.
(3) New starting compound: GDP <=> dGDP. dGDP + Thioredoxin disulfide + H2O <=> GDP + Thioredoxin (R02019, EC 1.17.4.1). Catalysed by ribonucleoside-diphosphate reductase alpha chain: A2cp1_1471, A2cp1_2335.
(4) dGDP <=> dGTP. ATP + dGDP <=> ADP + dGTP (R01857, EC 2.7.4.6). Catalysed by nucleoside-diphosphate kinase: A2cp1_2319.
(5) New starting compound: CDP <=> dCDP. dCDP + Thioredoxin disulfide + H2O <=> Thioredoxin + CDP (R02024, EC 1.17.4.1). Catalysed by ribonucleoside-diphosphate reductase alpha chain: A2cp1_1471, A2cp1_2335.
(6) dCDP <=> dCTP. ATP + dCDP <=> ADP + dCTP (R02326, EC 2.7.4.6). Catalysed by nucleoside-diphosphate kinase: A2cp1_2319.
(7) New starting compound: UDP <=> dUDP. dUDP + Thioredoxin disulfide + H2O <=> Thioredoxin + UDP (R02018, EC 1.17.4.1). Catalysed by ribonucleoside-diphosphate reductase alpha chain: A2cp1_1471, A2cp1_2335.
(8) dUDP <=> dUTP. ATP + dUDP <=> ADP + dUTP (R02331, EC 2.7.4.6). Catalysed by nucleoside-diphosphate kinase: A2cp1_2319.

## Gluconeogenesis, oxaloacetate => fructose-6P (module M00003, partly present)
(1) Oxaloacetate <=> Phosphoenolpyruvate. GTP + Oxaloacetate <=> GDP + Phosphoenolpyruvate + CO2 (R00431, EC 4.1.1.32). Catalysed by phosphoenolpyruvate carboxykinase (GTP): A2cp1_3817. Alternatively: ITP + Oxaloacetate <=> IDP + Phosphoenolpyruvate + CO2 (R00726, EC 4.1.1.32). Catalysed by phosphoenolpyruvate carboxykinase (GTP): A2cp1_3817.
(2) Phosphoenolpyruvate <=> 2-Phospho-D-glycerate. Reaction R00658 (A2cp1_2305), as in step 9 of module M00001.
(3) 2-Phospho-D-glycerate <=> 3-Phospho-D-glycerate. Reaction R01518 (A2cp1_0257, A2cp1_1477), as in step 8 of module M00001.
(4) 3-Phospho-D-glycerate <=> 3-Phospho-D-glyceroyl phosphate. Reaction R01512 (A2cp1_2424), as in step 7 of module M00001.
(5) 3-Phospho-D-glyceroyl phosphate <=> D-Glyceraldehyde 3-phosphate. Reaction R01061 (A2cp1_2425), as in step 6 of module M00001.
(6) D-Glyceraldehyde 3-phosphate <=> Glycerone phosphate. Reaction R01015 (A2cp1_2423), as in step 5 of module M00001.
(7) Glycerone phosphate + D-Glyceraldehyde 3-phosphate <=> D-Fructose 1,6-bisphosphate. Reaction R01068 (A2cp1_1441), as in step 4 of module M00001.
(8) D-Fructose 1,6-bisphosphate <=> D-Fructose 6-phosphate. Reaction R00762. No gene is listed for this step.

## Methionine biosynthesis, aspartate => homoserine => methionine (module M00017, partly present)
(1) L-Aspartate <=> 4-Phospho-L-aspartate. Reaction R00480 (A2cp1_2115, A2cp1_3729), as in step 1 of module M00016.
(2) 4-Phospho-L-aspartate <=> L-Aspartate 4-semialdehyde. Reaction R02291 (A2cp1_0411, A2cp1_3718), as in step 2 of module M00016.
(3) L-Aspartate 4-semialdehyde <=> L-Homoserine. Reaction R01773 (A2cp1_2310, A2cp1_4072), as in step 3 of module M00018. Alternatively: Reaction R01775 (A2cp1_2310, A2cp1_4072), as in step 3 of module M00018.
(4) L-Homoserine <=> O-Succinyl-L-homoserine. Succinyl-CoA + L-Homoserine <=> CoA + O-Succinyl-L-homoserine (R01777, EC 2.3.1.46). Catalysed by homoserine O-acetyltransferase/O-succinyltransferase: A2cp1_2553.
(5) O-Succinyl-L-homoserine <=> L-Cystathionine. O-Succinyl-L-homoserine + L-Cysteine <=> L-Cystathionine + Succinate (R03260, EC 2.5.1.48). Catalysed by cystathionine gamma-synthase: A2cp1_1872, A2cp1_3333.
(6) From the product of step 3: L-Homoserine <=> O-Phospho-L-homoserine. Reaction R01771 (A2cp1_3476), as in step 4 of module M00018.
(7) O-Phospho-L-homoserine <=> L-Cystathionine. Reaction R13363. No gene is listed for this step.
(8) L-Cystathionine <=> L-Homocysteine. Reaction R01286. No gene is listed for this step.
(9) L-Homocysteine <=> L-Methionine. 5-Methyltetrahydrofolate + L-Homocysteine <=> Tetrahydrofolate + L-Methionine (R00946, EC 2.1.1.13). Catalysed by 5-methyltetrahydrofolate--homocysteine methyltransferase: A2cp1_0102, A2cp1_2154.

## C5 isoprenoid biosynthesis, non-mevalonate pathway (module M00096, partly present)
(1) D-Glyceraldehyde 3-phosphate + Pyruvate <=> 1-Deoxy-D-xylulose 5-phosphate. Pyruvate + D-Glyceraldehyde 3-phosphate <=> 1-Deoxy-D-xylulose 5-phosphate + CO2 (R05636, EC 2.2.1.7). Catalysed by 1-deoxy-D-xylulose-5-phosphate synthase: A2cp1_1225.
(2) 1-Deoxy-D-xylulose 5-phosphate <=> 2-C-Methyl-D-erythritol 4-phosphate. 2-C-Methyl-D-erythritol 4-phosphate + NADP+ <=> 1-Deoxy-D-xylulose 5-phosphate + NADPH + H+ (R05688, EC 1.1.1.267). Catalysed by 1-deoxy-D-xylulose-5-phosphate reductoisomerase: A2cp1_3723.
(3) 2-C-Methyl-D-erythritol 4-phosphate <=> 4-(Cytidine 5'-diphospho)-2-C-methyl-D-erythritol. 2-C-Methyl-D-erythritol 4-phosphate + CTP <=> 4-(Cytidine 5'-diphospho)-2-C-methyl-D-erythritol + Diphosphate (R05633, EC 2.7.7.60). Catalysed by 2-C-methyl-D-erythritol 4-phosphate cytidylyltransferase / 2-C-methyl-D-erythritol 2,4-cyclodiphosphate synthase: A2cp1_2684.
(4) 4-(Cytidine 5'-diphospho)-2-C-methyl-D-erythritol <=> 2-Phospho-4-(cytidine 5'-diphospho)-2-C-methyl-D-erythritol. 4-(Cytidine 5'-diphospho)-2-C-methyl-D-erythritol + ATP <=> 2-Phospho-4-(cytidine 5'-diphospho)-2-C-methyl-D-erythritol + ADP (R05634, EC 2.7.1.148). Catalysed by 4-diphosphocytidyl-2-C-methyl-D-erythritol kinase: A2cp1_0141.
(5) 2-Phospho-4-(cytidine 5'-diphospho)-2-C-methyl-D-erythritol <=> 2-C-Methyl-D-erythritol 2,4-cyclodiphosphate. 2-Phospho-4-(cytidine 5'-diphospho)-2-C-methyl-D-erythritol <=> 2-C-Methyl-D-erythritol 2,4-cyclodiphosphate + CMP (R05637, EC 4.6.1.12). Catalysed by 2-C-methyl-D-erythritol 4-phosphate cytidylyltransferase / 2-C-methyl-D-erythritol 2,4-cyclodiphosphate synthase: A2cp1_2684.
